# Cardiolipin Biosynthesis CL(i-12:0/a-17:0/a-21:0/a-15:0)[rac] (SMP0367190)

Organism: Homo sapiens
Category: Metabolite Pathway / Metabolic

## Description
Cardiolipin (CL) is an important component of the inner mitochondrial membrane where it constitutes about 20% of the total lipid composition. It is essential for the optimal function of numerous enzymes that are involved in mitochondrial energy metabolism (Wikipedia). Cardiolipin biosynthesis occurs mainly in the mitochondria, but there also exists an alternative synthesis route for CDP-diacylglycerol that takes place in the endoplasmic reticulum. This second route may supplement this pathway. All membrane-localized enzymes are coloured dark green in the image. First, dihydroxyacetone phosphate (or glycerone phosphate) from glycolysis is used by the cytosolic enzyme glycerol-3-phosphate dehydrogenase [NAD(+)] to synthesize sn-glycerol 3-phosphate. Second, the mitochondrial outer membrane enzyme glycerol-3-phosphate acyltransferase esterifies an acyl-group to the sn-1 position of sn-glycerol 3-phosphate to form 1-acyl-sn-glycerol 3-phosphate (lysophosphatidic acid or LPA). Third, the enzyme 1-acyl-sn-glycerol-3-phosphate acyltransferase converts LPA into phosphatidic acid (PA or 1,2-diacyl-sn-glycerol 3-phosphate) by esterifying an acyl-group to the sn-2 position of the glycerol backbone. PA is then transferred to the inner mitochondrial membrane to continue cardiolipin synthesis. Fourth, magnesium-dependent phosphatidate cytidylyltransferase catalyzes the conversion of PA into CDP-diacylglycerol. Fifth, CDP-diacylglycerol--glycerol-3-phosphate 3-phosphatidyltransferase synthesizes phosphatidylglycerophosphate (PGP). Sixth, phosphatidylglycerophosphatase and protein-tyrosine phosphatase dephosphorylates PGP to form phosphatidylglycerol (PG). Last, cardiolipin synthase catalyzes the synthesis of cardiolipin by transferring a phosphatidyl group from a second CDP-diacylglycerol to PG. It requires a divalent metal cation cofactor.

## Reactions among these elements
1. Dihydroxyacetone phosphate + NADH => Glycerol 3-phosphate + NAD; enzyme: Glycerol-3-phosphate dehydrogenase [NAD(+)], cytoplasmic (GPD1)
2. Isododecanoyl-CoA + Glycerol 3-phosphate => Coenzyme A + LysoPA(i-12:0/0:0); enzyme: Glycerol-3-phosphate acyltransferase (GPAM)
3. LysoPA(i-12:0/0:0) + Anteisoheptadecanoyl-CoA => PA(i-12:0/a-17:0) + Coenzyme A; enzyme: 1-Acyl-sn-glycerol-3-phosphate acyltransferase epsilon (AGPAT5)
4. Cytidine triphosphate + PA(i-12:0/a-17:0) => Pyrophosphate + CDP-DG(i-12:0/a-17:0); enzyme: Phosphatidate cytidylyltransferase 2 (CDS2)
5. CDP-DG(i-12:0/a-17:0) + Glycerol 3-phosphate => PGP(i-12:0/a-17:0) + Cytidine monophosphate; enzyme: CDP-diacylglycerol--glycerol-3-phosphate 3-phosphatidyltransferase, mitochondrial (PGS1)

## Proteins
Glycerol-3-phosphate dehydrogenase [NAD(+)], cytoplasmic (GPD1, P21695); 1-Acyl-sn-glycerol-3-phosphate acyltransferase epsilon (AGPAT5, Q9NUQ2); Phosphatidate cytidylyltransferase 2 (CDS2, O95674); CDP-diacylglycerol--glycerol-3-phosphate 3-phosphatidyltransferase, mitochondrial (PGS1, Q32NB8); Phosphatidylglycerophosphatase and protein-tyrosine phosphatase 1 (PTPMT1, Q8WUK0); Cardiolipin synthase (CRLS1, Q9UJA2); Glycerol-3-phosphate acyltransferase

## Genes in the diagram
GPAM

## Metabolites
Anteisoheptadecanoyl-CoA; CDP-DG(a-21:0/a-15:0); CDP-DG(i-12:0/a-17:0); Coenzyme A; Cytidine monophosphate; Cytidine triphosphate; Dihydroxyacetone phosphate; Glycerol 3-phosphate; Hydrogen Ion; Isododecanoyl-CoA; LysoPA(i-12:0/0:0); NAD; NADH; PA(i-12:0/a-17:0); PG(16:0/16:0); PGP(i-12:0/a-17:0); Phosphate; Pyrophosphate; Water

## References
PMID 16678169, PMID 21173190, PMID 22409430, PMID 16460752, PMID 24549054, PMID 7772607, PMID 14702039, PMID 17974005